Salmonella_typhimurium_LT2_SEED_model (yw595/SEED): Streptomycin biosynthesis
Organism: Salmonella enterica subsp. enterica serovar Typhimurium str. LT2
8 reactions and 9 genes.
The model file names no subsystems; reactions are grouped by the subsystem or pathway that their identifiers have in BiGG, VMH, KEGG or MetaCyc, so a group may be only a fragment of its pathway.

1. dTTP:alpha-D-glucose-1-phosphate thymidylyltransferase (rxn01675), EC 2.7.7.33
   Glucose-1-phosphate + TTP <-> PPi + dTDPglucose  (cytosol)
   Genes: peg.2020

2. dTDPglucose 4,6-hydro-lyase (rxn01997), EC 4.2.1.46
   dTDPglucose -> H2O + dTDP-4-oxo-6-deoxy-D-glucose  (cytosol)
   Genes: (peg.3786) or (peg.2022)

3. dTDP-4-dehydro-6-deoxy-D-glucose 3,5-epimerase (rxn02000), EC 5.1.3.13
   dTDP-4-oxo-6-deoxy-D-glucose <-> dTDP-4-oxo-L-rhamnose  (cytosol)
   Genes: peg.2019

4. dTDP-6-deoxy-L-mannose:NADP+ 4-oxidoreductase (rxn02003), EC 1.1.1.133
   NADP + dTDP-rhamnose <-> NADPH + H+ + dTDP-4-oxo-L-rhamnose  (cytosol)
   Genes: peg.2021

5. ATP:D-glucose 6-phosphotransferase (rxn00216), EC 2.7.1.2
   ATP + D-Glucose <-> ADP + D-glucose-6-phosphate  (cytosol)
   Genes: peg.2325

6. 1D-myo-inositol-3-phosphate lyase (isomerizing) (rxn05072), EC 5.5.1.4
   D-glucose-6-phosphate <-> Inositol 3-phosphate  (cytosol)
   Genes: AUTOCOMPLETION

7. 1D-myo-Inositol 3-phosphate phosphahydrolase (rxn00883), EC 3.1.3.25
   H2O + Inositol 3-phosphate -> Phosphate + H+ + L-Inositol  (cytosol)
   Genes: peg.2460

8. myo-Inositol:NAD+ 2-oxidoreductase (rxn00879), EC 1.1.1.18
   NAD + L-Inositol <-> NADH + H+ + 2-Inosose  (cytosol)
   Genes: peg.4262

Genes: peg.2020, peg.2460, peg.4262, peg.3786, peg.2022, peg.2019, peg.2325, peg.2021, AUTOCOMPLETION